Cardiolipin Biosynthesis CL(i-13:0/18:0/18:0/25:0) (SMP0320394)

Organism: Mus musculus
Category: Metabolite Pathway / Metabolic

Description:
Cardiolipin (CL) is an important component of the inner mitochondrial membrane where it constitutes about 20% of the total lipid composition. It is essential for the optimal function of numerous enzymes that are involved in mitochondrial energy metabolism (Wikipedia). Cardiolipin biosynthesis occurs mainly in the mitochondria, but there also exists an alternative synthesis route for CDP-diacylglycerol that takes place in the endoplasmic reticulum. This second route may supplement this pathway. All membrane-localized enzymes are coloured dark green in the image. First, dihydroxyacetone phosphate (or glycerone phosphate) from glycolysis is used by the cytosolic enzyme glycerol-3-phosphate dehydrogenase [NAD(+)] to synthesize sn-glycerol 3-phosphate. Second, the mitochondrial outer membrane enzyme glycerol-3-phosphate acyltransferase esterifies an acyl-group to the sn-1 position of sn-glycerol 3-phosphate to form 1-acyl-sn-glycerol 3-phosphate (lysophosphatidic acid or LPA). Third, the enzyme 1-acyl-sn-glycerol-3-phosphate acyltransferase converts LPA into phosphatidic acid (PA or 1,2-diacyl-sn-glycerol 3-phosphate) by esterifying an acyl-group to the sn-2 position of the glycerol backbone. PA is then transferred to the inner mitochondrial membrane to continue cardiolipin synthesis. Fourth, magnesium-dependent phosphatidate cytidylyltransferase catalyzes the conversion of PA into CDP-diacylglycerol. Fifth, CDP-diacylglycerol--glycerol-3-phosphate 3-phosphatidyltransferase synthesizes phosphatidylglycerophosphate (PGP). Sixth, phosphatidylglycerophosphatase and protein-tyrosine phosphatase dephosphorylates PGP to form phosphatidylglycerol (PG). Last, cardiolipin synthase catalyzes the synthesis of cardiolipin by transferring a phosphatidyl group from a second CDP-diacylglycerol to PG. It requires a divalent metal cation cofactor.

References:
PMID 3027100, PMID 3755721, PMID 3015943, PMID 1721057, PMID 16682971, PMID 16141072